# Cardiolipin Biosynthesis CL(18:0/22:5(7Z,10Z,13Z,16Z,19Z)/16:0/16:0) (SMP0290925)

Organism: Mus musculus
Category: Metabolite Pathway / Metabolic

## Summary
Cardiolipin (CL) is an important component of the inner mitochondrial membrane where it constitutes about 20% of the total lipid composition. It is essential for the optimal function of numerous enzymes that are involved in mitochondrial energy metabolism (Wikipedia). Cardiolipin biosynthesis occurs mainly in the mitochondria, but there also exists an alternative synthesis route for CDP-diacylglycerol that takes place in the endoplasmic reticulum. This second route may supplement this pathway. All membrane-localized enzymes are coloured dark green in the image. First, dihydroxyacetone phosphate (or glycerone phosphate) from glycolysis is used by the cytosolic enzyme glycerol-3-phosphate dehydrogenase [NAD(+)] to synthesize sn-glycerol 3-phosphate. Second, the mitochondrial outer membrane enzyme glycerol-3-phosphate acyltransferase esterifies an acyl-group to the sn-1 position of sn-glycerol 3-phosphate to form 1-acyl-sn-glycerol 3-phosphate (lysophosphatidic acid or LPA). Third, the enzyme 1-acyl-sn-glycerol-3-phosphate acyltransferase converts LPA into phosphatidic acid (PA or 1,2-diacyl-sn-glycerol 3-phosphate) by esterifying an acyl-group to the sn-2 position of the glycerol backbone. PA is then transferred to the inner mitochondrial membrane to continue cardiolipin synthesis. Fourth, magnesium-dependent phosphatidate cytidylyltransferase catalyzes the conversion of PA into CDP-diacylglycerol. Fifth, CDP-diacylglycerol--glycerol-3-phosphate 3-phosphatidyltransferase synthesizes phosphatidylglycerophosphate (PGP). Sixth, phosphatidylglycerophosphatase and protein-tyrosine phosphatase dephosphorylates PGP to form phosphatidylglycerol (PG). Last, cardiolipin synthase catalyzes the synthesis of cardiolipin by transferring a phosphatidyl group from a second CDP-diacylglycerol to PG. It requires a divalent metal cation cofactor.

## References
PMID 3027100, PMID 3755721, PMID 3015943, PMID 1721057, PMID 16682971, PMID 16141072